Drug metabolism - other enzymes in Staphylococcus lugdunensis HKU09-01
Subsystem of 698737.3 (emmamglass/PATHGENN), a genome-scale metabolic model of Staphylococcus lugdunensis HKU09-01. It holds 10 reactions and 11 genes.
The model file names no subsystems; reactions are grouped by the subsystem or pathway that their identifiers have in BiGG, VMH, KEGG or MetaCyc, so a group may be only a fragment of its pathway.
Gene identifiers with a prefix, such as slg:SLGD_02398, appear to be sequence matches in KEGG and can belong to other species.

reaction | equation | compartment | EC | gene rule | PMID
rxn11766_c: 6-Methylthiopurine 5'-Monophosphate Ribonucleotide:Diphosphate Phospho-D-Ribosyltransferase | 6-Methylmercaptopurine + PRPP <=> 6-Methylthioinosine-5'-monophosphate + PPi + H+ | cytosol | 2.4.2.8 | slg:SLGD_02398 | -
rxn11765_c: 6-Thioinosine 5'-Monophosphate:Diphosphate Phospho-D-Ribosyltransferase | Mercaptopurine + PRPP <=> 6-Thioinosine 5'-monophosphate + PPi + H+ | cytosol | 2.4.2.8 | slg:SLGD_02398 | -
rxn11768_c: 6-thioinosine 5'-monophosphate:NAD+ oxidoreductase | 6-Thioinosine 5'-monophosphate + H2O + NAD <=> 6-Thioxanthine 5'-monophosphate + NADH + H+ | cytosol | 1.1.1.205 | slg:SLGD_02472 or cau:Caur_0616 or bun:Bun01g_01770 | -
rxn11772_c: 6-Thioxanthine 5'-Monophosphate:L-Glutamine Amido-Ligase (Amp-Forming) | H2O + ATP + L-Glutamine + 6-Thioxanthine 5'-monophosphate <=> 6-Thioguanosine monophosphate + PPi + AMP + L-Glutamate + 3 H+ | cytosol | 6.3.5.2 | slg:SLGD_02471 or lsz:JCM16776_0247 or oai:OLEAN_C07390 | -
rxn11773_c: 6-Thioguanosine Monophosphate:Diphosphate Phospho-D-Ribosyltransferase | Thioguanine + PRPP <=> PPi + H+ + 6-Thioguanosine monophosphate | cytosol | 2.4.2.8 | slg:SLGD_02398 | -
rxn11749_c: 5'-deoxy-5-fluorocytidine aminohydrolase | 5'-Deoxy-5-fluorocytidine + H2O + H+ <=> Doxifluridine + NH3 | cytosol | 3.5.4.5 | slg:SLGD_01347 | -
rxn11761_c: ATP:5-fluorodeoxyuridine 5'-phosphotransferase | Floxuridine + ATP <=> 5-Fluorodeoxyuridine monophosphate + ADP + H+ | cytosol | 2.7.1.21 | slg:SLGD_00905 | -
rxn11760_c: ATP:5-fluorouridine 5'-phosphotransferase | 5-Fluorouridine + ATP <=> 5-Fluorouridine monophosphate + ADP + H+ | cytosol | 2.7.1.48 | slg:SLGD_01308 | -
rxn11778_c: acetyl-CoA:acetylhydrazine N-acetyltransferase | Acetylhydrazine + Acetyl-CoA => Diacetylhydrazine + CoA | cytosol | 2.3.1.5 | adi:B5T_00427 | -
rxn11776_c: acetyl-CoA: isoniazid N-acetyltransferase | Isoniazid + Acetyl-CoA => N-Acetylisoniazid + CoA | cytosol | 2.3.1.5 | adi:B5T_00427 | -